Cardiolipin Biosynthesis CL(i-13:0/i-14:0/i-22:0/a-15:0)[rac] (SMP0392385)

Organism: Homo sapiens
Category: Metabolite Pathway / Metabolic

Reactions among these elements:
1. Dihydroxyacetone phosphate + NADH => Glycerol 3-phosphate + NAD; catalysed by Glycerol-3-phosphate dehydrogenase [NAD(+)], cytoplasmic (GPD1)
2. Isotridecanoyl-CoA + Glycerol 3-phosphate => Coenzyme A + LysoPA(i-13:0/0:0); catalysed by Glycerol-3-phosphate acyltransferase (GPAM)
3. LysoPA(i-13:0/0:0) + Isotetradecanoyl-CoA => PA(i-13:0/i-14:0) + Coenzyme A; catalysed by 1-Acyl-sn-glycerol-3-phosphate acyltransferase epsilon (AGPAT5)
4. Cytidine triphosphate + PA(i-13:0/i-14:0) => Pyrophosphate + CDP-DG(i-13:0/i-14:0); catalysed by Phosphatidate cytidylyltransferase 2 (CDS2)
5. CDP-DG(i-13:0/i-14:0) + Glycerol 3-phosphate => PGP(i-13:0/i-14:0) + Cytidine monophosphate; catalysed by CDP-diacylglycerol--glycerol-3-phosphate 3-phosphatidyltransferase, mitochondrial (PGS1)

Proteins:
Glycerol-3-phosphate dehydrogenase [NAD(+)], cytoplasmic (GPD1, P21695); 1-Acyl-sn-glycerol-3-phosphate acyltransferase epsilon (AGPAT5, Q9NUQ2); Phosphatidate cytidylyltransferase 2 (CDS2, O95674); CDP-diacylglycerol--glycerol-3-phosphate 3-phosphatidyltransferase, mitochondrial (PGS1, Q32NB8); Phosphatidylglycerophosphatase and protein-tyrosine phosphatase 1 (PTPMT1, Q8WUK0); Cardiolipin synthase (CRLS1, Q9UJA2); Glycerol-3-phosphate acyltransferase

Genes in the diagram:
GPAM

Metabolites:
CDP-DG(i-13:0/i-14:0); CDP-DG(i-22:0/a-15:0); Coenzyme A; Cytidine monophosphate; Cytidine triphosphate; Dihydroxyacetone phosphate; Glycerol 3-phosphate; Hydrogen Ion; Isotetradecanoyl-CoA; Isotridecanoyl-CoA; LysoPA(i-13:0/0:0); NAD; NADH; PA(i-13:0/i-14:0); PG(16:0/16:0); PGP(i-13:0/i-14:0); Phosphate; Pyrophosphate; Water

Description:
Cardiolipin (CL) is an important component of the inner mitochondrial membrane where it constitutes about 20% of the total lipid composition. It is essential for the optimal function of numerous enzymes that are involved in mitochondrial energy metabolism (Wikipedia). Cardiolipin biosynthesis occurs mainly in the mitochondria, but there also exists an alternative synthesis route for CDP-diacylglycerol that takes place in the endoplasmic reticulum. This second route may supplement this pathway. All membrane-localized enzymes are coloured dark green in the image. First, dihydroxyacetone phosphate (or glycerone phosphate) from glycolysis is used by the cytosolic enzyme glycerol-3-phosphate dehydrogenase [NAD(+)] to synthesize sn-glycerol 3-phosphate. Second, the mitochondrial outer membrane enzyme glycerol-3-phosphate acyltransferase esterifies an acyl-group to the sn-1 position of sn-glycerol 3-phosphate to form 1-acyl-sn-glycerol 3-phosphate (lysophosphatidic acid or LPA). Third, the enzyme 1-acyl-sn-glycerol-3-phosphate acyltransferase converts LPA into phosphatidic acid (PA or 1,2-diacyl-sn-glycerol 3-phosphate) by esterifying an acyl-group to the sn-2 position of the glycerol backbone. PA is then transferred to the inner mitochondrial membrane to continue cardiolipin synthesis. Fourth, magnesium-dependent phosphatidate cytidylyltransferase catalyzes the conversion of PA into CDP-diacylglycerol. Fifth, CDP-diacylglycerol--glycerol-3-phosphate 3-phosphatidyltransferase synthesizes phosphatidylglycerophosphate (PGP). Sixth, phosphatidylglycerophosphatase and protein-tyrosine phosphatase dephosphorylates PGP to form phosphatidylglycerol (PG). Last, cardiolipin synthase catalyzes the synthesis of cardiolipin by transferring a phosphatidyl group from a second CDP-diacylglycerol to PG. It requires a divalent metal cation cofactor.

References:
PMID 16678169, PMID 21173190, PMID 22409430, PMID 16460752, PMID 24549054, PMID 7772607, PMID 14702039, PMID 17974005